A KEGG organism pathway
Organism: Sphingobium sp. RAC03 (Prokaryotes > Bacteria > Alphaproteobacteria > Sphingobium)
Genes are placed on KEGG's reference pathway by orthology. The organism may not use every step.

[Reactions]
* Acetyl-CoA <=> Acetoacetyl-CoA. 2 Acetyl-CoA <=> CoA + Acetoacetyl-CoA (R00238, EC 2.3.1.16, 2.3.1.9). Catalysed by acetyl-CoA C-acetyltransferase: BSY17_263, BSY17_3844, BSY17_3804, BSY17_3807, BSY17_2695.
* Acetoacetate <=> (R)-3-Hydroxybutanoate. (R)-3-Hydroxybutanoate + NAD+ <=> Acetoacetate + NADH + H+ (R01361, EC 1.1.1.30). Catalysed by 3-hydroxybutyrate dehydrogenase: BSY17_2103.
* Succinate semialdehyde => Succinate. Succinate semialdehyde + NAD+ + H2O <=> Succinate + NADH + H+ (R00713, EC 1.2.1.16). Catalysed by succinate-semialdehyde dehydrogenase / glutarate-semialdehyde dehydrogenase: BSY17_3480, BSY17_3506.
* Succinate semialdehyde => Succinate. Succinate semialdehyde + NADP+ + H2O <=> Succinate + NADPH + H+ (R00714, EC 1.2.1.16, 1.2.1.79). Catalysed by succinate-semialdehyde dehydrogenase / glutarate-semialdehyde dehydrogenase: BSY17_3480, BSY17_3506.
* Acetoacetate <=> Acetoacetyl-CoA. Succinyl-CoA + Acetoacetate <=> Succinate + Acetoacetyl-CoA (R00410, EC 2.8.3.5). Catalysed by 3-oxoacid CoA-transferase subunit A: BSY17_104, BSY17_2209; 3-oxoacid CoA-transferase subunit B: BSY17_103, BSY17_2211.
* Succinate <=> Fumarate. Quinone + Succinate <=> Hydroquinone + Fumarate (R02164, EC 1.3.5.1). Catalysed by succinate dehydrogenase flavoprotein subunit: sdhA (BSY17_699); succinate dehydrogenase iron-sulfur subunit: BSY17_2264; succinate dehydrogenase cytochrome b subunit: sdhC (BSY17_701); succinate dehydrogenase membrane anchor subunit: sdhD (BSY17_700).
* (R)-Malate <=> Pyruvate. (R)-Malate + NAD+ <=> Pyruvate + CO2 + NADH + H+ (R00215, EC 1.1.1.83). Catalysed by tartrate dehydrogenase/decarboxylase / D-malate dehydrogenase: BSY17_3505.
* Pyruvate => (S)-2-Acetolactate. (S)-2-Acetolactate + CO2 <=> 2 Pyruvate (R00226, EC 2.2.1.6). Catalysed by acetolactate synthase I/II/III large subunit: ilvB (BSY17_2593), BSY17_3719; acetolactate synthase I/III small subunit: ilvN (BSY17_2591).
* (R)-Acetoin <=> (R,R)-Butane-2,3-diol. (R,R)-Butane-2,3-diol + NAD+ <=> (R)-Acetoin + NADH + H+ (R02946, EC 1.1.1.4). Catalysed by (R,R)-butanediol dehydrogenase / meso-butanediol dehydrogenase / diacetyl reductase: BSY17_3730.
* Diacetyl => (R)-Acetoin. (R)-Acetoin + NAD+ <=> Diacetyl + NADH + H+ (R02855, EC 1.1.1.303). Catalysed by (R,R)-butanediol dehydrogenase / meso-butanediol dehydrogenase / diacetyl reductase: BSY17_3730.
* Diacetyl => (S)-Acetoin. Diacetyl + NADH + H+ <=> (S)-Acetoin + NAD+ (R09078, EC 1.1.1.304). Catalysed by meso-butanediol dehydrogenase / (S,S)-butanediol dehydrogenase / diacetyl reductase: BSY17_3743, BSY17_3782.
* (S)-Acetoin <=> (S,S)-Butane-2,3-diol. (S,S)-Butane-2,3-diol + NAD+ <=> (S)-Acetoin + NADH + H+ (R03707, EC 1.1.1.76). Catalysed by meso-butanediol dehydrogenase / (S,S)-butanediol dehydrogenase / diacetyl reductase: BSY17_3743, BSY17_3782.
* Crotonoyl-CoA <=> (S)-3-Hydroxybutanoyl-CoA. (S)-3-Hydroxybutanoyl-CoA <=> Crotonoyl-CoA + H2O (R03026, EC 4.2.1.17). Catalysed by enoyl-CoA hydratase: BSY17_2700; 3-hydroxyacyl-CoA dehydrogenase / enoyl-CoA hydratase / 3-hydroxybutyryl-CoA epimerase: BSY17_2694.
* (S)-3-Hydroxybutanoyl-CoA <=> Acetoacetyl-CoA. (S)-3-Hydroxybutanoyl-CoA + NAD+ <=> Acetoacetyl-CoA + NADH + H+ (R01975, EC 1.1.1.35). Catalysed by 3-hydroxyacyl-CoA dehydrogenase / enoyl-CoA hydratase / 3-hydroxybutyryl-CoA epimerase: BSY17_2694.
* (S)-3-Hydroxybutanoyl-CoA <=> Acetoacetyl-CoA. (S)-3-Hydroxybutanoyl-CoA + NADP+ <=> Acetoacetyl-CoA + NADPH + H+ (R01976, EC 1.1.1.157). Catalysed by 3-hydroxybutyryl-CoA dehydrogenase: BSY17_1521.
* (S)-3-Hydroxybutanoyl-CoA <=> (R)-3-Hydroxybutanoyl-CoA (R03276, EC 5.1.2.3). Catalysed by 3-hydroxyacyl-CoA dehydrogenase / enoyl-CoA hydratase / 3-hydroxybutyryl-CoA epimerase: BSY17_2694.
* (R)-3-Hydroxybutanoyl-CoA <=> Acetoacetyl-CoA. (R)-3-Hydroxybutanoyl-CoA + NADP+ <=> Acetoacetyl-CoA + NADPH + H+ (R01977, EC 1.1.1.36). Catalysed by acetoacetyl-CoA reductase: phbB (BSY17_643).
* (R)-3-Hydroxybutanoyl-CoA <=> Poly-beta-hydroxybutyrate. n (R)-3-Hydroxybutanoyl-CoA <=> Poly-beta-hydroxybutyrate + n CoA (R04254, EC 2.3.1.304). Catalysed by poly[(R)-3-hydroxyalkanoate] polymerase subunit PhaC: BSY17_262, phaC (BSY17_1842).
* Poly-beta-hydroxybutyrate <=> (R)-3-((R)-3-Hydroxybutanoyloxy)butanoate. Poly-beta-hydroxybutyrate + H2O <=> Poly[(R)-3-hydroxybutanoate]x + (R)-3-((R)-3-Hydroxybutanoyloxy)butanoate (R05118, EC 3.1.1.75). Catalysed by poly(3-hydroxybutyrate) depolymerase: phaZ (BSY17_2586).
* meso-2,3-Butanediol <=> (S)-Acetoin. meso-2,3-Butanediol + NAD+ <=> (S)-Acetoin + NADH + H+ (R10504, EC 1.1.1.-). Catalysed by (R,R)-butanediol dehydrogenase / meso-butanediol dehydrogenase / diacetyl reductase: BSY17_3730.
* meso-2,3-Butanediol <=> (R)-Acetoin. meso-2,3-Butanediol + NAD+ <=> (R)-Acetoin + NADH + H+ (R10505, EC 1.1.1.-). Catalysed by meso-butanediol dehydrogenase / (S,S)-butanediol dehydrogenase / diacetyl reductase: BSY17_3743, BSY17_3782.

This pathway is Butanoate metabolism - Sphingobium sp. RAC03.
KEGG pathway sphr00650
Class: Metabolism > Carbohydrate metabolism
